One subsystem of 699037.5 (emmamglass/PATHGENN), a genome-scale metabolic model of Clostridioides difficile M68: 4 reactions and 6 genes.
The model file names no subsystems; reactions are grouped by the subsystem or pathway that their identifiers have in BiGG, VMH, KEGG or MetaCyc, so a group may be only a fragment of its pathway.
Identifiers like oho:Oweho_1258 are KEGG genes, often of other species, which seem to stand in for this genome's matching genes.

reaction | equation | compartment | EC | gene rule | PMID
3'-Phospho-5'-Adenylyl Sulfate 3'-Phosphohydrolase | H2O + 3-phosphoadenylylsulfate => Phosphate + APS | cytosol | 3.1.3.7 | oho:Oweho_1258 or cdc:CD196_1175 | -
dimethyl sulfide:menaquinone oxidoreductase | Methyl sulfide + H2O + mql7 <=> DMSO + Menaquinol | cytosol | 1.8.5.3 | vfi:VF_A0081 or dal:Dalk_4207 | -
alkanesulfonate, reduced-FMN:oxygen oxidoreductase | Alkanesulfonate + O2 + FMNH2 <=> H2O + FMN + Sulfite + RCHO | cytosol | 1.14.14.5 | pam:PANA_1376 | -
thiosulfate:cyanide sulfurtranserase | HCN + H2S2O3 <=> Thiocyanate + H+ + Sulfite | cytosol | 2.8.1.1 | cdf:CD630_15350 | -

Genes: oho:Oweho_1258, cdc:CD196_1175, vfi:VF_A0081, dal:Dalk_4207, pam:PANA_1376, cdf:CD630_15350

Subsystem: Sulfur metabolism